MEint14260_SEED_model (celawson87/reverseEcology): Valine, leucine and isoleucine degradation
Organism: an organism or community that the file does not name
12 reactions and 21 genes.
The model file names no subsystems; reactions are grouped by the subsystem or pathway that their identifiers have in BiGG, VMH, KEGG or MetaCyc, so a group may be only a fragment of its pathway.

1. (S)-3-Hydroxyisobutyryl-CoA hydro-lyase (rxn02949_c0), EC 4.2.1.17
   Methacrylyl-CoA + H2O <-> (S)-3-Hydroxyisobutyryl-CoA  (cytosol_0)
   Genes: kb|g.261655.CDS.1277 or (kb|g.261655.CDS.98 or kb|g.261655.CDS.1112 or kb|g.261655.CDS.840 or kb|g.261655.CDS.203 or kb|g.261655.CDS.1362 or kb|g.261655.CDS.828 or kb|g.261655.CDS.1121 or kb|g.261655.CDS.707 or kb|g.261655.CDS.1136)

2. (2S,3S)-3-hydroxy-2-methylbutanoyl-CoA:NAD+ oxidoreductase (rxn02933_c0), EC 1.1.1.35
   2-methyl-3-hydroxy-butyryl-CoA + NAD <-> H+ + 2-Methylacetoacetyl-CoA + NADH  (cytosol_0)
   Genes: unknown gene and kb|g.261655.CDS.394

3. Propanoyl-CoA:acetyl-CoA C-acyltransferase (rxn00676_c0), EC 2.3.1.16
   Propionyl-CoA + Acetyl-CoA <-> 2-Methylacetoacetyl-CoA + CoA  (cytosol_0)
   Genes: kb|g.261655.CDS.582 or kb|g.261655.CDS.818 or kb|g.261655.CDS.1406 or kb|g.261655.CDS.402 or kb|g.261655.CDS.1372 or kb|g.261655.CDS.861

4. L-Leucine:2-oxoglutarate aminotransferase (rxn00806_c0), EC 2.6.1.6
   2-Oxoglutarate + L-Leucine <-> 4MOP + L-Glutamate  (cytosol_0)
   Genes: kb|g.261655.CDS.180

5. L-Isoleucine:2-oxoglutarate aminotransferase (rxn01575_c0), EC 2.6.1.42
   2-Oxoglutarate + L-Isoleucine <-> 3MOP + L-Glutamate  (cytosol_0)
   Genes: kb|g.261655.CDS.180

6. L-Valine:2-oxoglutarate aminotransferase (rxn00903_c0), EC 2.6.1.6
   2-Oxoglutarate + L-Valine <-> 3-Methyl-2-oxobutanoate + L-Glutamate  (cytosol_0)
   Genes: kb|g.261655.CDS.180

7. 3-methylbutanoyl-CoA:enzyme N6-(dihydrolipoyl)lysine (rxn06586_c0), EC 2.3.1.168
   Isovaleryl-CoA + Dihydrolipoamide <-> S-(3-Methylbutanoyl)-dihydrolipoamide-E + CoA  (cytosol_0)
   Genes: kb|g.261655.CDS.738

8. 2 Methyl 3 oxopropanoyl CoA CoA carbonylmutase (rxn00602_c0), EC 5.4.99.2
   L-methylmalonyl-CoA <-> Succinyl-CoA  (cytosol_0)
   Genes: kb|g.261655.CDS.804

9. (S)-2-methylbutanoyl-CoA:enzyme N6-(dihydrolipoyl)lysine (rxn06335_c0), EC 2.3.1.168
   Dihydrolipoamide + 2-Methylbutyryl-CoA <-> CoA + S-(2-Methylbutanoyl)-dihydrolipoamide-E  (cytosol_0)
   Genes: kb|g.261655.CDS.738

10. (2S,3S)-3-Hydroxy-2-methylbutanoyl-CoA hydro-liase (rxn02934_c0), EC 4.2.1.17
   2-methyl-3-hydroxy-butyryl-CoA <-> H2O + Tiglyl-CoA  (cytosol_0)
   Genes: kb|g.261655.CDS.98 or kb|g.261655.CDS.1112 or kb|g.261655.CDS.840 or kb|g.261655.CDS.203 or kb|g.261655.CDS.1362 or kb|g.261655.CDS.828 or kb|g.261655.CDS.1121 or kb|g.261655.CDS.707 or kb|g.261655.CDS.1136

11. 2-methylpropanoyl-CoA:enzyme N6-(dihydrolipoyl)lysine (rxn01925_c0), EC 2.3.1.168
   Dihydrolipoamide + Isobutyryl-CoA <-> CoA + S-(2-Methylpropionyl)-dihydrolipoamide  (cytosol_0)
   Genes: kb|g.261655.CDS.738

12. 2 Methyl 3 oxopropanoyl CoA 2 epimerase (rxn01996_c0), EC 5.1.99.1
   L-methylmalonyl-CoA <-> D-methylmalonyl-CoA  (cytosol_0)
   Genes: kb|g.261655.CDS.1370